One subsystem of Model Exported from COBRA Toolbox (SystemsBioinformatics/ecmtool), a genome-scale metabolic model of an organism or community that the file does not name: 4 reactions and 4 genes.

- NADP + 5-10-Methylenetetrahydrofolate ⇌ NADPH + 5-10-Methenyltetrahydrofolate in the cytosol_0. 5-10-methylenetetrahydrofolate oxidoreductase (EC 1.5.1.5), encoded by RL_RS03895. Detected in bacteroid proteome
- H2O + 5-10-Methenyltetrahydrofolate ⇌ H+ + 10-Formyltetrahydrofolate in the cytosol_0. 5,10-Methenyltetrahydrofolate 5-hydrolase(decyclizing) (EC 3.5.4.9), encoded by RL_RS03895. Detected in bacteroid proteome
- H2O + 10-Formyltetrahydrofolate → Formate + H+ + Tetrahydrofolate in the cytosol_0. 10-Formyltetrahydrofolate amidohydrolase (EC 3.5.1.10), encoded by RL_RS01225 and RL_RS32550. Protein encoded by RL_RS01225 detected in bacteroid proteome
- ATP + Formate + Tetrahydrofolate ⇌ ADP + Phosphate + 10-Formyltetrahydrofolate in the cytosol_0. Formate:tetrahydrofolate ligase (ADP-forming) (EC 6.3.4.3), encoded by RL_RS18150.

Subsystem: Co-factor metabolism